Path2Models BMID000000140457: Glutathione metabolism
Organism: Clavibacter michiganensis subsp. sepedonicus (strain ATCC 33113 / JCM 9667)
10 reactions and 10 genes.
The model assigns no subsystems; reactions are grouped by the KEGG pathway of their KEGG reaction, so a group may be only a fragment of its pathway. Arrows are two-way because the pipeline did not curate directions.

reaction | equation | compartment | EC | gene rule | PMID
6-phospho-D-gluconate:NADP+ 2-oxidoreductase (decarboxylating) | CO(2) + D-ribulose 5-phosphate(2-) + NADPH ⇌ 6-phosphonatooxy-D-gluconate + NADP(+) | intracellular | 1.1.1.-, 1.1.1.44 | gnd or gndA | -
D-glucose-6-phosphate:NADP+ 1-oxidoreductase | H(+) + 6-O-phosphono-D-glucono-1,5-lactone + NADPH ⇌ NADP(+) + beta-D-glucose 6-phosphate(2-) | intracellular | 1.1.1.49 | CMS_RS08845 or zwf | -
Isocitrate:NADP+ oxidoreductase (decarboxylating) | CO(2) + 2-oxoglutarate + NADPH ⇌ NADP(+) + isocitrate(3-) | intracellular | 1.1.1.42 | CMS_RS02995 | -
glutathione:NADP+ oxidoreductase | H(+) + glutathione disulfide(2-) + NADPH ⇌ NADP(+) + 2 glutathione | intracellular | 1.6.4.2, 1.8.1.7 | CMS_RS06685 | -
glutathione:hydrogen-peroxide oxidoreductase | hydrogen peroxide + 2 glutathione ⇌ glutathione disulfide(2-) + 2 H2O | intracellular | 1.11.1.9 | CMS_RS03545 | -
glutathione gamma-glutamylaminopeptidase | H2O + glutathione ⇌ L-cysteinylglycine + L-glutamate | intracellular | 2.3.2.2, 3.4.11.4, 3.4.19.13 | CMS_RS06460 | -
L-cysteinylglycine dipeptidase | H2O + L-cysteinylglycine ⇌ glycine + L-cysteine zwitterion | intracellular | 3.4.11.1, 3.4.11.2, 3.4.11.23, 3.4.13.-, 3.4.13.18, 3.4.13.3 | pepN or CMS_RS08090 | -
R04951 | H2O + R-S-Cysteinylglycine ⇌ S-alkyl-L-cysteine + glycine | intracellular | 3.4.11.1, 3.4.11.2, 3.4.11.23, 3.4.13.- | pepN or CMS_RS08090 | -
glutathione:L-amino-acid 5-glutamyltransferase | H(+) + an L-amino acid + glutathione ⇌ 5-L-glutamyl amino acid + L-cysteinylglycine | intracellular | 2.3.2.2 | CMS_RS06460 | -
(5-Glutamyl)-peptide:amino-acid 5-glutamyltransferase | H2O + R-S-Glutathione ⇌ H(+) + R-S-Cysteinylglycine + L-glutamate | intracellular | 2.3.2.2 | CMS_RS06460 | -